# Riboflavin metabolism - Rhodococcus sp. WB9
KEGG pathway rhwb00740
Organism: Rhodococcus sp. WB9 (Prokaryotes > Bacteria > Actinomycetota > Rhodococcus)
Derived from the reference map by orthology, which does not show that the pathway is active here.
Class: Metabolism > Metabolism of cofactors and vitamins

Riboflavin biosynthesis, plants and bacteria, GTP => riboflavin/FMN/FAD (module M00125, partly present):
1) GTP => 2,5-Diamino-6-(5-phospho-D-ribosylamino)pyrimidin-4(3H)-one. GTP + 4 H2O <=> Formate + 2,5-Diamino-6-(5-phospho-D-ribosylamino)pyrimidin-4(3H)-one + 2 Orthophosphate (R00425, EC 3.5.4.25). Catalysed by 3,4-dihydroxy 2-butanone 4-phosphate synthase / GTP cyclohydrolase II: FND50_17950, FND50_21035, FND50_32350.
2) 2,5-Diamino-6-(5-phospho-D-ribosylamino)pyrimidin-4(3H)-one => 5-Amino-6-(5'-phosphoribosylamino)uracil. 2,5-Diamino-6-(5-phospho-D-ribosylamino)pyrimidin-4(3H)-one + H2O <=> 5-Amino-6-(5'-phosphoribosylamino)uracil + Ammonia (R03459, EC 3.5.4.26). Catalysed by diaminohydroxyphosphoribosylaminopyrimidine deaminase / 5-amino-6-(5-phosphoribosylamino)uracil reductase: ribD (FND50_17940).
3) 5-Amino-6-(5'-phosphoribosylamino)uracil => 5-Amino-6-(5'-phospho-D-ribitylamino)uracil. 5-Amino-6-(5'-phospho-D-ribitylamino)uracil + NADP+ <=> 5-Amino-6-(5'-phosphoribosylamino)uracil + NADPH + H+ (R03458, EC 1.1.1.193). Catalysed by diaminohydroxyphosphoribosylaminopyrimidine deaminase / 5-amino-6-(5-phosphoribosylamino)uracil reductase: ribD.
4) 5-Amino-6-(5'-phospho-D-ribitylamino)uracil => 5-Amino-6-(1-D-ribitylamino)uracil. Reaction R07280. No gene is listed for this step.
5) New starting compound: D-Ribulose 5-phosphate => L-3,4-Dihydroxybutan-2-one 4-phosphate. D-Ribulose 5-phosphate <=> L-3,4-Dihydroxybutan-2-one 4-phosphate + Formate (R07281, EC 4.1.99.12). Catalysed by 3,4-dihydroxy 2-butanone 4-phosphate synthase / GTP cyclohydrolase II: FND50_17950, FND50_21035, FND50_32350.
6) 5-Amino-6-(1-D-ribitylamino)uracil + L-3,4-Dihydroxybutan-2-one 4-phosphate => 6,7-Dimethyl-8-(D-ribityl)lumazine. 5-Amino-6-(1-D-ribitylamino)uracil + L-3,4-Dihydroxybutan-2-one 4-phosphate <=> 6,7-Dimethyl-8-(D-ribityl)lumazine + 2 H2O + Orthophosphate (R04457, EC 2.5.1.78). Catalysed by 6,7-dimethyl-8-ribityllumazine synthase: FND50_17955, FND50_26465.
7) 6,7-Dimethyl-8-(D-ribityl)lumazine => Riboflavin. 2 6,7-Dimethyl-8-(D-ribityl)lumazine <=> Riboflavin + 5-Amino-6-(1-D-ribitylamino)uracil (R00066, EC 2.5.1.9). Catalysed by riboflavin synthase: FND50_17945.
8) Riboflavin => FMN. ATP + Riboflavin <=> ADP + FMN (R00549, EC 2.7.1.26). Catalysed by riboflavin kinase / FMN adenylyltransferase: FND50_15755.
9) FMN => FAD. ATP + FMN <=> Diphosphate + FAD (R00161, EC 2.7.7.2). Catalysed by riboflavin kinase / FMN adenylyltransferase: FND50_15755.

Further reactions:
* FMN => Reduced FMN. Reduced FMN + NAD+ <=> FMN + NADH + H+ (R05705, EC 1.5.1.36). Catalysed by flavin reductase (NADH): hpaC (FND50_31870).
* Reduced FMN => Dimethylbenzimidazole. Reduced FMN + Oxygen <=> Dimethylbenzimidazole + D-Erythrose 4-phosphate + H2O (R09083, EC 1.13.11.79). Catalysed by 5,6-dimethylbenzimidazole synthase: bluB (FND50_14660).
* FMN => Reduced FMN. Reduced FMN + NADP+ <=> FMN + NADPH + H+ (R05706, EC 1.5.1.38). Catalysed by FMN reductase: FND50_26970, FND50_32385.
* Riboflavin => Reduced riboflavin. Reduced riboflavin + NAD+ <=> Riboflavin + NADH + H+ (R09750, EC 1.5.1.36). Catalysed by flavin reductase (NADH): hpaC.
* FAD => FADH2. FADH2 + NAD+ <=> FAD + NADH + H+ (R09748, EC 1.5.1.36). Catalysed by flavin reductase (NADH): hpaC.

Other genes on the map:
* FND50_01615: flavin reductase family protein [K29136; EC 1.5.1.36]
